One subsystem of EMBL GEMs Mycobacterium houstonense type strain ATCC 49403, a genome-scale metabolic model of Mycobacterium houstonense type strain ATCC 49403: 8 reactions and 2 genes.
The model file names no subsystems; reactions are grouped by the subsystem or pathway that their identifiers have in BiGG, VMH, KEGG or MetaCyc, so a group may be only a fragment of its pathway.

1. FMN dependent monooxygenase  ethanesulfonate
   O2 + Ethanesulfonate + Flavin mononucleotide reduced => Acetaldehyde + FMN + H+ + H2O + Sulfite  (cytosol)
   Genes: WP_066899199.1

2. Sulfite reductase  NADPH2, EC 1.8.1.2
   4 H+ + 3 Nicotinamide adenine dinucleotide phosphate - reduced + Sulfite => 3 H2O + Hydrogen sulfide + 3 Nicotinamide adenine dinucleotide phosphate  (cytosol)
   Genes: WP_074132929.1

3. FmnRD dependent monooxygenase  methanesulfonate
   Methanesulfonate + O2 + Flavin mononucleotide reduced => Formaldehyde + FMN + H+ + H2O + Sulfite  (cytosol)
   Genes: WP_066899199.1

4. FMN dependent monooxygenase  butanesulfonate
   O2 + Butanesulfonate + Flavin mononucleotide reduced => Butanal + FMN + H+ + H2O + Sulfite  (cytosol)
   Genes: WP_066899199.1

5. FMN dependent monooxygenase  hexanesulfonate
   O2 + Flavin mononucleotide reduced + Hexanesulfonate => FMN + H+ + H2O + Sulfite + Hexanal  (cytosol)
   Genes: WP_066899199.1

6. FMN dependent monooxygenase  taurine
   O2 + Taurine + Flavin mononucleotide reduced => FMN + H+ + H2O + Sulfite + Aminoacetaldehyde  (cytosol)
   Genes: WP_066899199.1

7. FMN dependent monooxygenase  sulfoacetate
   O2 + Flavin mononucleotide reduced + Sulfoacetate => FMN + Glyoxylate + H+ + H2O + Sulfite  (cytosol)
   Genes: WP_066899199.1

8. FMN dependent monooxygenase  isethionate
   O2 + Flavin mononucleotide reduced + Isethionate => FMN + Glycolaldehyde + H+ + H2O + Sulfite  (cytosol)
   Genes: WP_066899199.1

Genes: WP_066899199.1, WP_074132929.1

Subsystem: Phosphate and sulfur